# Cardiolipin Biosynthesis CL(13:0/13:0/i-17:0/a-25:0) (SMP0665930)

Organism: Rattus norvegicus
Category: Metabolite Pathway / Metabolic
Propagated by homology from SMP0225429

## Description
Cardiolipin (CL) is an important component of the inner mitochondrial membrane where it constitutes about 20% of the total lipid composition. It is essential for the optimal function of numerous enzymes that are involved in mitochondrial energy metabolism (Wikipedia). Cardiolipin biosynthesis occurs mainly in the mitochondria, but there also exists an alternative synthesis route for CDP-diacylglycerol that takes place in the endoplasmic reticulum. This second route may supplement this pathway. All membrane-localized enzymes are coloured dark green in the image. First, dihydroxyacetone phosphate (or glycerone phosphate) from glycolysis is used by the cytosolic enzyme glycerol-3-phosphate dehydrogenase [NAD(+)] to synthesize sn-glycerol 3-phosphate. Second, the mitochondrial outer membrane enzyme glycerol-3-phosphate acyltransferase esterifies an acyl-group to the sn-1 position of sn-glycerol 3-phosphate to form 1-acyl-sn-glycerol 3-phosphate (lysophosphatidic acid or LPA). Third, the enzyme 1-acyl-sn-glycerol-3-phosphate acyltransferase converts LPA into phosphatidic acid (PA or 1,2-diacyl-sn-glycerol 3-phosphate) by esterifying an acyl-group to the sn-2 position of the glycerol backbone. PA is then transferred to the inner mitochondrial membrane to continue cardiolipin synthesis. Fourth, magnesium-dependent phosphatidate cytidylyltransferase catalyzes the conversion of PA into CDP-diacylglycerol. Fifth, CDP-diacylglycerol--glycerol-3-phosphate 3-phosphatidyltransferase synthesizes phosphatidylglycerophosphate (PGP). Sixth, phosphatidylglycerophosphatase and protein-tyrosine phosphatase dephosphorylates PGP to form phosphatidylglycerol (PG). Last, cardiolipin synthase catalyzes the synthesis of cardiolipin by transferring a phosphatidyl group from a second CDP-diacylglycerol to PG. It requires a divalent metal cation cofactor.

## References
PMID 15057822, PMID 22673903, PMID 15489334, PMID 15632090